IAI1 (PaulineGHG/aucomana): fatty acid beta-oxidation II (peroxisome)
Organism: an organism or community that the file does not name
4 reactions and 10 genes.

1. 2,3,4-saturated fatty acyl-CoA synthetase
   a 2,3,4-saturated fatty acid + CoA + ATP => a 2,3,4-saturated fatty acyl CoA + diphosphate + AMP  (cytosol)
   Genes: (ECIAI1_1874) or (ECIAI1_2702)

2. enoyl-CoA hydratase-isomerase
   a (2E)-2-enoyl-CoA + H2O => a 2,3,4-saturated (3S)-3-hydroxyacyl-CoA  (cytosol)
   Genes: (ECIAI1_4039) or (ECIAI1_1394) or (ECIAI1_2418) or (ECIAI1_1393)

3. putative 3-hydroxyacyl-CoA dehydrogenase
   a 2,3,4-saturated (3S)-3-hydroxyacyl-CoA + NAD+ => NADH + a 2,3,4-saturated 3-oxoacyl-CoA + H+  (cytosol)
   Genes: (ECIAI1_2418) or (ECIAI1_4039) or (ECIAI1_1488)

4. beta-ketoacyl-CoA thiolase, anaerobic, subunit
   CoA + a 2,3,4-saturated 3-oxoacyl-CoA => a 2,3,4-saturated fatty acyl CoA + acetyl-CoA  (cytosol)
   Genes: (ECIAI1_4038) or (ECIAI1_2419) or (ECIAI1_1397)

Genes: ECIAI1_1874, ECIAI1_2702, ECIAI1_4039, ECIAI1_1394, ECIAI1_2418, ECIAI1_1393, ECIAI1_4038, ECIAI1_2419, ECIAI1_1397, ECIAI1_1488